Cardiolipin Biosynthesis CL(i-14:0/25:0/25:0/a-25:0) (SMP0288277, PW290157)

Organism: Homo sapiens
Category: Metabolite Pathway / Metabolic

Description:
Cardiolipin (CL) is an important component of the inner mitochondrial membrane where it constitutes about 20% of the total lipid composition. It is essential for the optimal function of numerous enzymes that are involved in mitochondrial energy metabolism (Wikipedia). Cardiolipin biosynthesis occurs mainly in the mitochondria, but there also exists an alternative synthesis route for CDP-diacylglycerol that takes place in the endoplasmic reticulum. This second route may supplement this pathway. All membrane-localized enzymes are coloured dark green in the image. First, dihydroxyacetone phosphate (or glycerone phosphate) from glycolysis is used by the cytosolic enzyme glycerol-3-phosphate dehydrogenase [NAD(+)] to synthesize sn-glycerol 3-phosphate. Second, the mitochondrial outer membrane enzyme glycerol-3-phosphate acyltransferase esterifies an acyl-group to the sn-1 position of sn-glycerol 3-phosphate to form 1-acyl-sn-glycerol 3-phosphate (lysophosphatidic acid or LPA). Third, the enzyme 1-acyl-sn-glycerol-3-phosphate acyltransferase converts LPA into phosphatidic acid (PA or 1,2-diacyl-sn-glycerol 3-phosphate) by esterifying an acyl-group to the sn-2 position of the glycerol backbone. PA is then transferred to the inner mitochondrial membrane to continue cardiolipin synthesis. Fourth, magnesium-dependent phosphatidate cytidylyltransferase catalyzes the conversion of PA into CDP-diacylglycerol. Fifth, CDP-diacylglycerol--glycerol-3-phosphate 3-phosphatidyltransferase synthesizes phosphatidylglycerophosphate (PGP). Sixth, phosphatidylglycerophosphatase and protein-tyrosine phosphatase dephosphorylates PGP to form phosphatidylglycerol (PG). Last, cardiolipin synthase catalyzes the synthesis of cardiolipin by transferring a phosphatidyl group from a second CDP-diacylglycerol to PG. It requires a divalent metal cation cofactor.

Proteins:
Glycerol-3-phosphate dehydrogenase [NAD(+)], cytoplasmic (GPD1, P21695); 1-Acyl-sn-glycerol-3-phosphate acyltransferase epsilon (AGPAT5, Q9NUQ2); Phosphatidate cytidylyltransferase 2 (CDS2, O95674); CDP-diacylglycerol--glycerol-3-phosphate 3-phosphatidyltransferase, mitochondrial (PGS1, Q32NB8); Phosphatidylglycerophosphatase and protein-tyrosine phosphatase 1 (PTPMT1, Q8WUK0); Cardiolipin synthase (CRLS1, Q9UJA2); Glycerol-3-phosphate acyltransferase

Genes in the diagram:
GPAM

Metabolites:
Coenzyme A; Cytidine monophosphate; Cytidine triphosphate; Dihydroxyacetone phosphate; Glycerol 3-phosphate; Hydrogen Ion; Isotetradecanoyl-CoA; LysoPA(i-14:0/0:0); NAD; NADH; Pentacosanoyl-CoA; PG(16:0/16:0); Phosphate; Pyrophosphate; Water

Reactions among these elements:
1. Dihydroxyacetone phosphate + NADH => Glycerol 3-phosphate + NAD; enzyme: Glycerol-3-phosphate dehydrogenase [NAD(+)], cytoplasmic (GPD1)
2. Isotetradecanoyl-CoA + Glycerol 3-phosphate => Coenzyme A + LysoPA(i-14:0/0:0); enzyme: Glycerol-3-phosphate acyltransferase (GPAM)

References:
PMID 16678169, PMID 21173190, PMID 22409430, PMID 18238778, PMID 16460752, PMID 24549054, PMID 7772607, PMID 14702039, PMID 17974005